A KEGG organism pathway
Organism: Idiomarina loihiensis L2TR (Prokaryotes > Bacteria > other Gammaproteobacteria > Idiomarina)
Derived from the reference map by orthology, which does not show that the pathway is active here.

Interactions and regulation (reference wiring, genes placed by orthology):
nifS/IL2040 [iscS] activates sirA.
sirA activates dsrE.
dsrE activates dsrF and dsrC.
dsrC activates trmU by binding.
dsrH activates dsrF.
nifS/IL2040 [iscS] activates thiI.
thiI binds thiF.
thiS activates thiF.

Genes:
IL2040: Cysteine sulfinate desulfinase [K04487; EC 2.8.1.7]
nifS (IL1042): NifS [K04487; EC 2.8.1.7]
sirA (IL0009): Predicted redox protein, regulator of disulfide bond formation [K04085; EC 2.8.1.-]
dsrH (IL0661): Uncharacterized conserved protein [K07237]
dsrF (IL0660): Uncharacterized conserved protein [K07236]
dsrE (IL0659): Uncharacterized conserved protein [K07235; EC 2.8.1.-]
dsrC (IL0662): Sulfite reductase gamma subunit [K11179; EC 2.8.1.-]
trmU (IL1310): tRNA (5-methylaminomethyl-2-thiouridylate)-methyltransferase [K00566; EC 2.8.1.13]
thiI (IL2133): Thiamine biosynthesis protein ThiI [K03151; EC 2.8.1.4]
thiS (IL0768): Thiamine biosynthesis protein ThiS [K03154]
thiF (IL0767): Thiamine biosynthesis protein ThiF [K03148; EC 2.7.7.73]

This pathway is Sulfur relay system - Idiomarina loihiensis L2TR.
KEGG pathway ilo04122
Class: Genetic Information Processing > Folding, sorting and degradation
